One subsystem of MegaModel for ASV00289;seqs=86263;samples=412 from 1 members (ModelSEED/MicrobiomeNotebooks), a genome-scale metabolic model of an organism or community that the file does not name: 4 reactions and 4 genes.
The model file names no subsystems; reactions are grouped by the subsystem or pathway that their identifiers have in BiGG, VMH, KEGG or MetaCyc, so a group may be only a fragment of its pathway.

- cellobiose + H2O -> 2 D-glucose in the cytosol. 1,4-beta-D-Glucan glucohydrolase (EC 3.2.1.21), encoded by BBD37_RS09105 or BBD37_RS04900 or BBD37_RS04920.
- alpha-Methyl-D-glucoside + H2O <-> methanol + D-glucose in the cytosol. beta-glucosidase (methyl-alpha-D-glucoside) (EC 3.2.1.21), encoded by BBD37_RS09105 or BBD37_RS04900 or BBD37_RS04920.
- beta-Methylglucoside + H2O <-> D-glucose + methanol in the cytosol. beta-glucosidase (EC 3.2.1.21), encoded by BBD37_RS04920 or BBD37_RS04900 or BBD37_RS09105.
- D-Glucose 1-phosphate + CTP + H+ <-> CDPglucose + Diphosphate in the cytosol. Glucose-1-phosphate cytidylyltransferase (EC 2.7.7.33), encoded by BBD37_RS08325.

Subsystem: Starch and sucrose metabolism